A KEGG organism pathway
Organism: Acinetobacter baumannii AB0057 (Prokaryotes > Bacteria > other Gammaproteobacteria > Acinetobacter)
Genes are placed on KEGG's reference pathway by orthology. The organism may not use every step.

Reaction sequence 1
1) Phosphoenolpyruvate + D-Erythrose 4-phosphate => 2-Dehydro-3-deoxy-D-arabino-heptonate 7-phosphate. Phosphoenolpyruvate + D-Erythrose 4-phosphate + H2O <=> 2-Dehydro-3-deoxy-D-arabino-heptonate 7-phosphate + Orthophosphate (R01826, EC 2.5.1.54). Catalysed by 3-deoxy-7-phosphoheptulonate synthase: AB57_1889, AB57_2242.
2) 2-Dehydro-3-deoxy-D-arabino-heptonate 7-phosphate => 3-Dehydroquinate. 2-Dehydro-3-deoxy-D-arabino-heptonate 7-phosphate <=> 3-Dehydroquinate + Orthophosphate (R03083, EC 4.2.3.4). Catalysed by 3-dehydroquinate synthase: AB57_3642.
3) 3-Dehydroquinate <=> 3-Dehydroshikimate. 3-Dehydroquinate <=> 3-Dehydroshikimate + H2O (R03084, EC 4.2.1.10). Catalysed by 3-dehydroquinate dehydratase I: AB57_2217; 3-dehydroquinate dehydratase II: AB57_2358.
4) 3-Dehydroshikimate <=> Shikimate. Shikimate + NADP+ <=> 3-Dehydroshikimate + NADPH + H+ (R02413, EC 1.1.1.25). Catalysed by shikimate dehydrogenase: AB57_3561.
5) Shikimate => Shikimate 3-phosphate. ATP + Shikimate <=> ADP + Shikimate 3-phosphate (R02412, EC 2.7.1.71). Catalysed by shikimate kinase: AB57_3643.
6) Shikimate 3-phosphate <=> 5-O-(1-Carboxyvinyl)-3-phosphoshikimate. Phosphoenolpyruvate + Shikimate 3-phosphate <=> Orthophosphate + 5-O-(1-Carboxyvinyl)-3-phosphoshikimate (R03460, EC 2.5.1.19). Catalysed by cyclohexadieny/prephenate dehydrogenase / 3-phosphoshikimate 1-carboxyvinyltransferase: AB57_2630.
7) 5-O-(1-Carboxyvinyl)-3-phosphoshikimate => Chorismate. 5-O-(1-Carboxyvinyl)-3-phosphoshikimate <=> Chorismate + Orthophosphate (R01714, EC 4.2.3.5). Catalysed by chorismate synthase: AB57_1923.

Reaction sequence 2
1) Chorismate => Anthranilate. Chorismate + Ammonia <=> Anthranilate + Pyruvate + H2O (R00985, EC 4.1.3.27). Catalysed by anthranilate synthase component I: AB57_0361; anthranilate synthase component II: AB57_2786. Alternatively: Chorismate + L-Glutamine <=> Anthranilate + Pyruvate + L-Glutamate (R00986, EC 4.1.3.27). Catalysed by anthranilate synthase component I: AB57_0361; anthranilate synthase component II: AB57_2786.
2) Anthranilate <=> N-(5-Phospho-D-ribosyl)anthranilate. N-(5-Phospho-D-ribosyl)anthranilate + Diphosphate <=> Anthranilate + 5-Phospho-alpha-D-ribose 1-diphosphate (R01073, EC 2.4.2.18). Catalysed by anthranilate phosphoribosyltransferase: AB57_2789.
3) N-(5-Phospho-D-ribosyl)anthranilate <=> 1-(2-Carboxyphenylamino)-1-deoxy-D-ribulose 5-phosphate (R03509, EC 5.3.1.24). Catalysed by phosphoribosylanthranilate isomerase: AB57_3380.
4) 1-(2-Carboxyphenylamino)-1-deoxy-D-ribulose 5-phosphate <=> Indoleglycerol phosphate. 1-(2-Carboxyphenylamino)-1-deoxy-D-ribulose 5-phosphate <=> Indoleglycerol phosphate + CO2 + H2O (R03508, EC 4.1.1.48). Catalysed by indole-3-glycerol phosphate synthase: AB57_2790.
5) Indoleglycerol phosphate <=> L-Tryptophan. L-Serine + Indoleglycerol phosphate <=> L-Tryptophan + D-Glyceraldehyde 3-phosphate + H2O (R02722, EC 4.2.1.20). Catalysed by tryptophan synthase alpha chain: AB57_3373; tryptophan synthase beta chain: AB57_1921, AB57_3379.

Reaction sequence 3
1) Chorismate <=> Prephenate (R01715, EC 5.4.99.5). Catalysed by chorismate mutase: AB57_2416; chorismate mutase / prephenate dehydratase: AB57_2631.
2) Prephenate => Phenylpyruvate. Prephenate <=> Phenylpyruvate + H2O + CO2 (R01373, EC 4.2.1.51). Catalysed by chorismate mutase / prephenate dehydratase: AB57_2631.
3) Phenylpyruvate <=> L-Phenylalanine. L-Phenylalanine + 2-Oxoglutarate <=> Phenylpyruvate + L-Glutamate (R00694, EC 2.6.1.1, 2.6.1.57, 2.6.1.9). Catalysed by aspartate aminotransferase: AB57_2951; histidinol-phosphate aminotransferase: AB57_0737; aromatic-amino-acid transaminase: AB57_0120.

Reaction sequence 4
1) Chorismate <=> Prephenate. Reaction R01715 (AB57_2416, AB57_2631), as in step 1 of reaction sequence 3.
2) Prephenate => L-Arogenate. Oxaloacetate + L-Arogenate <=> L-Aspartate + Prephenate (R01731, EC 2.6.1.57). Catalysed by aromatic-amino-acid transaminase: AB57_0120.
3) L-Arogenate => L-Tyrosine. L-Arogenate + NAD+ <=> L-Tyrosine + CO2 + NADH + H+ (R00732, EC 1.3.1.43). Catalysed by cyclohexadieny/prephenate dehydrogenase / 3-phosphoshikimate 1-carboxyvinyltransferase: AB57_2630.

Reaction sequence 5
1) Chorismate <=> Prephenate. Reaction R01715 (AB57_2416, AB57_2631), as in step 1 of reaction sequence 3.
2) Prephenate <=> 3-(4-Hydroxyphenyl)pyruvate. Prephenate + NAD+ <=> 3-(4-Hydroxyphenyl)pyruvate + CO2 + NADH + H+ (R01728, EC 1.3.1.12). Catalysed by cyclohexadieny/prephenate dehydrogenase / 3-phosphoshikimate 1-carboxyvinyltransferase: AB57_2630.
3) 3-(4-Hydroxyphenyl)pyruvate <=> L-Tyrosine. L-Tyrosine + 2-Oxoglutarate <=> 3-(4-Hydroxyphenyl)pyruvate + L-Glutamate (R00734, EC 2.6.1.1, 2.6.1.57, 2.6.1.9). Catalysed by aspartate aminotransferase: AB57_2951; histidinol-phosphate aminotransferase: AB57_0737; aromatic-amino-acid transaminase: AB57_0120.

Further reactions
  L-Arogenate => L-Phenylalanine. L-Arogenate <=> L-Phenylalanine + H2O + CO2 (R00691, EC 4.2.1.51). Catalysed by chorismate mutase / prephenate dehydratase: AB57_2631.
  3-Dehydroshikimate => 3,4-Dihydroxybenzoate. 3-Dehydroshikimate <=> 3,4-Dihydroxybenzoate + H2O (R01627, EC 4.2.1.118). Catalysed by 3-dehydroshikimate dehydratase: AB57_2216.
  Shikimate <=> 3-Dehydroshikimate. Shikimate + PQQ <=> 3-Dehydroshikimate + PQQH2 (R02415, EC 1.1.5.8). Catalysed by quinate dehydrogenase (quinone): AB57_2214.
  Indoleglycerol phosphate <=> Indole. Indoleglycerol phosphate <=> Indole + D-Glyceraldehyde 3-phosphate (R02340, EC 4.2.1.20). Catalysed by tryptophan synthase alpha chain: AB57_3373; tryptophan synthase beta chain: AB57_1921, AB57_3379.
  Indole => L-Tryptophan. L-Serine + Indole <=> L-Tryptophan + H2O (R00674, EC 4.2.1.20). Catalysed by tryptophan synthase alpha chain: AB57_3373; tryptophan synthase beta chain: AB57_1921, AB57_3379.
  Quinate <=> 3-Dehydroquinate. Quinate + PQQ <=> PQQH2 + 3-Dehydroquinate (R01873, EC 1.1.5.8). Catalysed by quinate dehydrogenase (quinone): AB57_2214.

Compounds on the reference map, across all species
Phosphoenolpyruvate; L-Tryptophan; L-Phenylalanine; L-Tyrosine; Anthranilate; 5-Phospho-alpha-D-ribose 1-diphosphate; Phenylpyruvate; 3,4-Dihydroxybenzoate; Chorismate; Prephenate; D-Erythrose 4-phosphate; Quinate; D-Fructose 1,6-bisphosphate; L-Aspartate 4-semialdehyde; Indole; Shikimate; 3-Hydroxybenzoate; L-Arogenate; 3-Dehydroquinate; D-Fructose 1-phosphate; 3-(4-Hydroxyphenyl)pyruvate; 5-O-(1-Carboxyvinyl)-3-phosphoshikimate; 1-(2-Carboxyphenylamino)-1-deoxy-D-ribulose 5-phosphate; 3-Dehydroshikimate; Shikimate 3-phosphate; Indoleglycerol phosphate; N-(5-Phospho-D-ribosyl)anthranilate; 2-Dehydro-3-deoxy-D-arabino-heptonate 7-phosphate; 6-Deoxy-5-ketofructose 1-phosphate; 2-Amino-3,7-dideoxy-D-threo-hept-6-ulosonic acid; L-Homophenylalanine; 2-Oxo-4-phenylbutyric acid; 2-Benzylmalic acid; 3-Benzylmalic acid; (4R,5R)-4,5-Dihydroxycyclohexa-1(6),2-diene-1-carboxylate

Name of this pathway: Phenylalanine, tyrosine and tryptophan biosynthesis - Acinetobacter baumannii AB0057
KEGG pathway abn00400
Class: Metabolism > Amino acid metabolism

Modules complete in this genome
  Shikimate pathway, phosphoenolpyruvate + erythrose-4P => chorismate (M00022)
  Tryptophan biosynthesis, chorismate => tryptophan (M00023)
  Phenylalanine biosynthesis, chorismate => phenylpyruvate => phenylalanine (M00024)
  Tyrosine biosynthesis, chorismate => arogenate => tyrosine (M00040)

Related pathways
  Glycolysis / Gluconeogenesis; Pentose phosphate pathway; Ubiquinone and other terpenoid-quinone biosynthesis; Tyrosine metabolism; Phenylalanine metabolism; Benzoate degradation; Tryptophan metabolism; Carbon fixation by Calvin cycle; Folate biosynthesis; Biosynthesis of siderophore group nonribosomal peptides
